AAA028A23_SEED_model (celawson87/reverseEcology): genome-scale metabolic model of an organism or community that the file does not name
File AAA028A23.xml in the GitHub repository celawson87/reverseEcology.

The model has 484 reactions, 645 metabolites and 324 genes. Metabolites by compartment: cytosol_0 589, extracellular_0 56.
The model file names no subsystems; reactions are grouped by the subsystem or pathway that their identifiers have in BiGG, VMH, KEGG or MetaCyc, so a group may be only a fragment of its pathway.

Subsystems (reactions, genes):
- Reactions with no subsystem: 130, 123
- Transport: 33, 40
- Exchange and demand reactions: 28, 0
- Purine metabolism: 27, 12
- Pyrimidine metabolism: 23, 19
- Fatty acid elongation: 18, 3
- Glycine, serine and threonine metabolism: 16, 18
- Phenylalanine, tyrosine and tryptophan biosynthesis: 16, 15
- Glycolysis / Gluconeogenesis: 14, 18
- Arginine and proline metabolism: 13, 11
- Valine, leucine and isoleucine degradation: 10, 5
- Pantothenate and CoA biosynthesis: 9, 8
- Alanine, aspartate and glutamate metabolism: 8, 9
- Citrate cycle (TCA cycle): 8, 7
- Pentose phosphate pathway: 8, 7
- Fatty acid biosynthesis: 7, 1
- Valine, leucine and isoleucine biosynthesis: 7, 5
- Terpenoid backbone biosynthesis: 6, 3
- Pyruvate metabolism: 6, 6
- Propanoate metabolism: 6, 4
- Vitamin B6 metabolism: 6, 4
- Amino sugar and nucleotide sugar metabolism: 5, 4
- Ubiquinone and other terpenoid-quinone biosynthesis: 5, 6
- Cysteine and methionine metabolism: 5, 4
- Histidine metabolism: 5, 7
- Nicotinate and nicotinamide metabolism: 5, 4
- Fatty Acid Degradation: 4, 3
- Glycerophospholipid metabolism: 4, 2
- One carbon pool by folate: 4, 2
- Lysine biosynthesis: 4, 3
- Carotenoid biosynthesis: 3, 1
- Methane metabolism: 3, 3
- Folate biosynthesis: 3, 2
- Porphyrin and chlorophyll metabolism: 3, 3
- Lysine degradation: 2, 1
- Phenylalanine metabolism: 2, 2
- D-Alanine metabolism: 2, 2
- Glycerolipid metabolism: 2, 4
- Carbon fixation in photosynthetic organisms: 2, 2
- Pentose and glucuronate interconversions: 2, 2
- aerobic respiration I (cytochrome c): 2, 3
- Nitrogen metabolism: 2, 1
- Peptidoglycan biosynthesis: 1, 1
- Glutathione metabolism: 1, 3
- Tyrosine metabolism: 1, 1
- ATP biosynthesis: 1, 7
- sedoheptulose bisphosphate bypass: 1, 1
- Tryptophan metabolism: 1, 1
- Galactose metabolism: 1, 1
- beta-Alanine metabolism: 1, 1
- superpathway of histidine, purine, and pyrimidine biosynthesis: 1, 2
- Biotin metabolism: 1, 2
- Thiamine metabolism: 1, 1
- enterobacterial common antigen biosynthesis: 1, 1
- Fructose and mannose metabolism: 1, 1
- Carbon fixation pathways in prokaryotes: 1, 2
- aminopropanol phosphate biosynthesis II: 1, 0
- Tropane, piperidine and pyridine alkaloid biosynthesis: 1, 0

Biomass reaction GramNegativeBiomass auto biomass: 0.010648 Dianteisoheptadecanoylphosphatidylglycerol + 0.00309647 FAD + 0.00309647 2-Demethylmenaquinone 8 + 0.241799 L-Isoleucine + 0.50987 Glycine + 0.010648 Diisoheptadecanoylphosphatidylethanolamine + 0.00309647 NADP + 0.427934 L-Alanine + Protein biosynthesis + 0.0761465 L-Cysteine + 0.010648 Diisoheptadecanoylphosphatidylglycerol + 0.00309647 Zn2+ + 0.0250106 core oligosaccharide lipid A + 35.5403 H2O + 0.127801 L-Methionine + 0.154519 L-Phenylalanine + 0.0132991 dGTP + 0.0250106 Peptidoglycan polymer (n subunits) + 0.120677 L-Tyrosine + 0.00309647 CoA + 0.010648 Dianteisoheptadecanoylphosphatidylethanolamine + 0.00309647 Siroheme + 0.135407 GTP + 0.00309647 Cl- + 0.00309647 5-Methyltetrahydrofolate + 0.184355 L-Proline + 0.0908319 UTP + 0.00309647 Tetrahydrofolate + 0.00309647 Cu2+ + 0.352233 L-Valine + 0.010648 Stearoylcardiolipin (B. subtilis) + 0.00309647 10-Formyltetrahydrofolate + 0.375389 L-Leucine + 0.00309647 Spermidine + 0.00309647 Mn2+ + 0.00309647 Mg + 0.200831 L-Aspartate + 0.211073 L-Threonine + 0.285438 L-Lysine + 0.00309647 Putrescine + 0.00309647 Sulfate + 0.010648 Phosphatidylglycerol dioctadecanoyl + 0.010648 Isoheptadecanoylcardiolipin (B. subtilis) + 0.0792636 L-Histidine + 0.0472019 L-Tryptophan + RNA transcription + 0.00309647 TPP + 0.200831 L-Asparagine + 0.0250106 Bactoprenyl diphosphate + 0.179456 L-Serine + 0.219088 L-Glutamine + DNA replication + 0.00309647 Riboflavin + 0.00309647 Ca2+ + 0.0132991 dCTP + 0.00309647 Fe2+ + 0.010648 Anteisoheptadecanoylcardiolipin (B. subtilis) + 0.00309647 GSH + 0.00309647 Pyridoxal phosphate + 0.00309647 NAD + 0.00309647 Calomide + 0.00309647 Menaquinone 8 + 0.018745 TTP + 0.00309647 Co2+ + 0.00309647 K+ + 0.018745 dATP + 0.00309647 Ubiquinone-8 + 40.1102 ATP + 0.00309647 fe3 + 0.00309647 ACP + 0.00309647 S-Adenosyl-L-methionine + 0.0841036 CTP + 0.010648 phosphatidylethanolamine dioctadecanoyl + 0.246697 L-Arginine + 0.00309647 Heme + 0.219088 L-Glutamate => 40 ADP + 0.0250106 Peptidoglycan polymer (n-1 subunits) + 0.00309647 Dimethylbenzimidazole + 40 H+ + 0.00309647 Cobinamide + 0.00309647 apo-ACP + Biomass + 0.484606 PPi + 39.9969 Phosphate